One subsystem of ArabidopsisCoreModel (ankueken/concordant_complexes), a genome-scale metabolic model of Arabidopsis thaliana: 5 reactions and 15 genes.

1. G6P dehydrogenase, EC 1.1.1.49
   Nicotinamide adenine dinucleotide phosphate + Glucose 6-phosphate => H+, proton + Nicotinamide adenine dinucleotide phosphate - reduced + Glucono-delta-lactone-6-phosphate  (chloroplast)
   Genes: G6PD2 or G6PD3 or G6PD5 or G6PD1 or G6PD4

2. 6-Phosphogluconolactonase, EC 3.1.1.31
   H2O, water + Glucono-delta-lactone-6-phosphate => H+, proton + 6-Phospho-D-gluconate  (chloroplast)
   Genes: PGL1 or PGL2 or PGL5 or PGL4 or EMB2024

3. 6PG dehydrogenase, EC 1.1.1.44
   Nicotinamide adenine dinucleotide + 6-Phospho-D-gluconate <=> CO2, carbon dioxide + Ribulose 5-phosphate + Nicotinamide adenine dinucleotide - reduced  (chloroplast)
   Genes: AT3G02360 or AT1G64190 or AT5G41670

4. 6PG dehydrogenase, EC 1.1.1.44
   Nicotinamide adenine dinucleotide phosphate + 6-Phospho-D-gluconate <=> Nicotinamide adenine dinucleotide phosphate - reduced + CO2, carbon dioxide + Ribulose 5-phosphate  (chloroplast)
   Genes: AT3G02360 or AT1G64190 or AT5G41670

5. Transaldolase, EC 2.2.1.2
   Glyceraldehyde 3-phosphate + Sedoheptulose 7-phosphate <=> Fructose 6-phosphate + Erythrose 4-phosphate  (chloroplast)
   Genes: TRA2 or AT1G12230

Subsystem: pentose phosphate pathway